One subsystem of 1262828.0 (lanl/friendlyNets), a genome-scale metabolic model of Clostridium sp. CAG:62: 13 reactions and 5 genes.
The model file names no subsystems; reactions are grouped by the subsystem or pathway that their identifiers have in BiGG, VMH, KEGG or MetaCyc, so a group may be only a fragment of its pathway.

- 2-C-methyl-D-erythritol4-phosphate + NADP <=> 1-deoxy-D-xylulose5-phosphate + NADPH + H+ in the cytosol. 1-Deoxy-D-xylulose-5-phosphate isomeroreductase (EC 1.1.1.267), encoded by CDD73630.1.
- CTP + 2-C-methyl-D-erythritol4-phosphate => PPi + 4--cytidine5-diphospho-2-C-methyl-D-erythritol in the cytosol. CTP: 2-C-Methyl-D-erythritol 4-phosphate cytidylyltransferase (EC 2.7.7.60), no gene assigned.
- 4--cytidine5-diphospho-2-C-methyl-D-erythritol + ATP => ADP + H+ + 2-phospho-4--cytidine5-diphospho-2-C-methyl-D-erythritol in the cytosol. ATP:4-(Cytidine 5'-diphospho)-2-C-methyl-D-erythritol 2-phosphotransferase (EC 2.7.1.148), encoded by CDD74266.1.
- 2-phospho-4--cytidine5-diphospho-2-C-methyl-D-erythritol <=> 2-C-methyl-D-erythritol2-4-cyclodiphosphate + CMP in the cytosol. 2-Phospho-4-(cytidine 5'-diphospho)-2-C-methyl-D-erythritol CMP-lyase (cyclizing) (EC 4.6.1.12), encoded by CDD74054.1.
- 2 H+ + 2-C-methyl-D-erythritol2-4-cyclodiphosphate + 2 Reducedferredoxin => H2O + 1-Hydroxy-2-methyl-2-butenyl 4-diphosphate + 2 Oxidizedferredoxin in the cytosol. (E)-4-hydroxy-3-methylbut-2-en-1-yl-diphosphate:oxidized ferredoxinoxidoreductase (hydrating) (EC 1.17.7.1), no gene assigned.
- 1-Hydroxy-2-methyl-2-butenyl 4-diphosphate + NADH + H+ => DMAPP + H2O + NAD in the cytosol. 1-hydroxy-2-methyl-2-(E)-butenyl 4-diphosphate reductase (dmpp) (EC 1.17.1.2), encoded by CDD74858.1.
- Isopentenyldiphosphate + DMAPP => PPi + H+ + Geranyldiphosphate in the cytosol. Dimethylallyl-diphosphate:isopentenyl-diphosphate (EC 2.5.1.1), no gene assigned.
- Geranyldiphosphate + Isopentenyldiphosphate => PPi + H+ + Farnesyldiphosphate in the cytosol. Geranyl-diphosphate:isopentenyl-diphosphate geranyltrans-transferase (EC 2.5.1.10), encoded by CDD73091.1.
- 4 Isopentenyldiphosphate + Farnesyldiphosphate => 4 PPi + 4 H+ + all-trans-Heptaprenyl diphosphate in the cytosol. (2E,6E)-farnesyl-diphosphate:isopentenyl-diphosphate farnesyltranstransferase (adding 4 isopentenyl units) (EC 2.5.1.30), no gene assigned.
- NADPH + H+ + 1-Hydroxy-2-methyl-2-butenyl 4-diphosphate => H2O + NADP + Isopentenyldiphosphate in the cytosol. isopentenyl-diphosphate:NAD(P)+ oxidoreductase (EC 1.17.1.2), encoded by CDD74858.1.
- 7 Isopentenyldiphosphate + trans,trans,cis-Geranylgeranyl diphosphate => 7 PPi + 7 H+ + Bactoprenyl diphosphate in the cytosol. (2E,6E)-farnesyl-diphosphate:isopentenyl-diphosphate cistransferase (adding 8 isopentenyl units) (EC 2.5.1.31), no gene assigned.
- Protein C-terminal S-farnesyl-L-cysteine methyl ester + S-Adenosyl-homocysteine => Protein C-terminal S-farnesyl-L-cysteine + S-Adenosyl-L-methionine in the cytosol. S-Adenosyl-L-methionine:protein-C-terminal-S-farnesyl-L-cysteine O-methyltransferase (EC 2.1.1.100), no gene assigned.
- H+ + Methanol + Protein C-terminal S-farnesyl-L-cysteine => H2O + Protein C-terminal S-farnesyl-L-cysteine methyl ester in the cytosol. prenylcycteine methylesterase (EC 3.1.1.-), no gene assigned.

Genes: CDD73630.1, CDD74054.1, CDD74266.1, CDD74858.1, CDD73091.1

Subsystem: Terpenoid backbone biosynthesis